Pathway: Peptidoglycan biosynthesis - Listeria monocytogenes SLCC2378 (serotype 4e)
KEGG pathway lmoo00550
Organism: Listeria monocytogenes SLCC2378 (serotype 4e) (Prokaryotes > Bacteria > Bacilli > Listeria)
Genes are placed on KEGG's reference pathway by orthology. The organism may not use every step.
Class: Metabolism > Glycan biosynthesis and metabolism

Peptidoglycan is a macromolecule made of long aminosugar strands cross-linked by short peptides. It forms the cell wall in bacteria surrounding the cytoplasmic membrane. The glycan strands are typically comprised of repeating N-acetylglucosamine (GlcNAc) and N-acetylmuramic acid (MurNAc) disaccharides. Each MurNAc is linked to a peptide of three to five amino acid residues. Disaccharide subunits are first assembled on the cytoplasmic side of the bacterial membrane on a polyisoprenoid anchor (lipid I and II). Polymerization of disaccharide subunits by transglycosylases and cross-linking of glycan strands by transpeptidases occur on the other side of the membrane. Bacterial cell wall biosynthesis inhibitors form a major class of antibiotics.

Reactions:
UDP-N-acetyl-alpha-D-glucosamine => UDP-N-acetyl-3-(1-carboxyvinyl)-D-glucosamine. Phosphoenolpyruvate + UDP-N-acetyl-alpha-D-glucosamine <=> UDP-N-acetyl-3-(1-carboxyvinyl)-D-glucosamine + Orthophosphate (R00660, EC 2.5.1.7). Catalysed by UDP-N-acetylglucosamine 1-carboxyvinyltransferase: murA-2 (LMOSLCC2378_2555), murA-1 (LMOSLCC2378_2530).
UDP-N-acetyl-3-(1-carboxyvinyl)-D-glucosamine => UDP-N-acetylmuramate. UDP-N-acetylmuramate + NAD+ <=> UDP-N-acetyl-3-(1-carboxyvinyl)-D-glucosamine + NADH + H+ (R03191, EC 1.3.1.98). Catalysed by UDP-N-acetylmuramate dehydrogenase: murB (LMOSLCC2378_1436).
UDP-N-acetylmuramate => UDP-N-acetylmuramoyl-L-alanine. ATP + UDP-N-acetylmuramate + L-Alanine <=> ADP + Orthophosphate + UDP-N-acetylmuramoyl-L-alanine (R03193, EC 6.3.2.8). Catalysed by UDP-N-acetylmuramate--alanine ligase: murC (LMOSLCC2378_1622).
UDP-N-acetylmuramoyl-L-alanine => UDP-N-acetylmuramoyl-L-alanyl-D-glutamate. ATP + UDP-N-acetylmuramoyl-L-alanine + D-Glutamate <=> ADP + Orthophosphate + UDP-N-acetylmuramoyl-L-alanyl-D-glutamate (R02783, EC 6.3.2.9). Catalysed by UDP-N-acetylmuramoylalanine--D-glutamate ligase: murD (LMOSLCC2378_2060).
UDP-N-acetylmuramoyl-L-alanyl-gamma-D-glutamyl-L-lysine + D-Alanyl-D-alanine => UDPMurNAc(oyl-L-Ala-D-gamma-Glu-L-Lys-D-Ala-D-Ala). ATP + UDP-N-acetylmuramoyl-L-alanyl-gamma-D-glutamyl-L-lysine + D-Alanyl-D-alanine <=> ADP + Orthophosphate + UDPMurNAc(oyl-L-Ala-D-gamma-Glu-L-Lys-D-Ala-D-Ala) (R04573, EC 6.3.2.10). Catalysed by UDP-N-acetylmuramoyl-tripeptide--D-alanyl-D-alanine ligase: murF (LMOSLCC2378_0870).
UDPMurNAc(oyl-L-Ala-D-gamma-Glu-L-Lys-D-Ala-D-Ala) + di-trans,poly-cis-Undecaprenyl phosphate => MurAc(oyl-L-Ala-D-gamma-Glu-L-Lys-D-Ala-D-Ala)-diphospho-undecaprenol. UDPMurNAc(oyl-L-Ala-D-gamma-Glu-L-Lys-D-Ala-D-Ala) + di-trans,poly-cis-Undecaprenyl phosphate <=> UMP + MurAc(oyl-L-Ala-D-gamma-Glu-L-Lys-D-Ala-D-Ala)-diphospho-undecaprenol (R05629, EC 2.7.8.13). Catalysed by phospho-N-acetylmuramoyl-pentapeptide-transferase: mraY (LMOSLCC2378_2061).
MurAc(oyl-L-Ala-D-gamma-Glu-L-Lys-D-Ala-D-Ala)-diphospho-undecaprenol => Undecaprenyl-diphospho-N-acetylmuramoyl-(N-acetylglucosamine)-L-alanyl-gamma-D-glutamyl-L-lysyl-D-alanyl-D-alanine. MurAc(oyl-L-Ala-D-gamma-Glu-L-Lys-D-Ala-D-Ala)-diphospho-undecaprenol + UDP-N-acetyl-alpha-D-glucosamine <=> Undecaprenyl-diphospho-N-acetylmuramoyl-(N-acetylglucosamine)-L-alanyl-gamma-D-glutamyl-L-lysyl-D-alanyl-D-alanine + UDP (R05662, EC 2.4.1.227). Catalysed by UDP-N-acetylglucosamine--N-acetylmuramyl-(pentapeptide) pyrophosphoryl-undecaprenol N-acetylglucosamine transferase: murG (LMOSLCC2378_2059).
UDP-N-acetylmuramoyl-L-alanyl-D-glutamate => UDP-N-acetylmuramoyl-L-alanyl-gamma-D-glutamyl-meso-2,6-diaminopimelate. ATP + UDP-N-acetylmuramoyl-L-alanyl-D-glutamate + meso-2,6-Diaminoheptanedioate <=> ADP + Orthophosphate + UDP-N-acetylmuramoyl-L-alanyl-gamma-D-glutamyl-meso-2,6-diaminopimelate (R02788, EC 6.3.2.13). Catalysed by UDP-N-acetylmuramoyl-L-alanyl-D-glutamate--2,6-diaminopimelate ligase: murE (LMOSLCC2378_2062).
UDP-N-acetylmuramoyl-L-alanyl-gamma-D-glutamyl-meso-2,6-diaminopimelate + D-Alanyl-D-alanine => UDP-N-acetylmuramoyl-L-alanyl-D-glutamyl-6-carboxy-L-lysyl-D-alanyl-D-alanine. ATP + UDP-N-acetylmuramoyl-L-alanyl-gamma-D-glutamyl-meso-2,6-diaminopimelate + D-Alanyl-D-alanine <=> ADP + Orthophosphate + UDP-N-acetylmuramoyl-L-alanyl-D-glutamyl-6-carboxy-L-lysyl-D-alanyl-D-alanine (R04617, EC 6.3.2.10). Catalysed by UDP-N-acetylmuramoyl-tripeptide--D-alanyl-D-alanine ligase: murF.
UDP-N-acetylmuramoyl-L-alanyl-D-glutamyl-6-carboxy-L-lysyl-D-alanyl-D-alanine + di-trans,poly-cis-Undecaprenyl phosphate => Undecaprenyl-diphospho-N-acetylmuramoyl-L-alanyl-D-glutamyl-meso-2,6-diaminopimeloyl-D-alanyl-D-alanine. UDP-N-acetylmuramoyl-L-alanyl-D-glutamyl-6-carboxy-L-lysyl-D-alanyl-D-alanine + di-trans,poly-cis-Undecaprenyl phosphate <=> UMP + Undecaprenyl-diphospho-N-acetylmuramoyl-L-alanyl-D-glutamyl-meso-2,6-diaminopimeloyl-D-alanyl-D-alanine (R05630, EC 2.7.8.13). Catalysed by phospho-N-acetylmuramoyl-pentapeptide-transferase: mraY.
Undecaprenyl-diphospho-N-acetylmuramoyl-L-alanyl-D-glutamyl-meso-2,6-diaminopimeloyl-D-alanyl-D-alanine => Undecaprenyl-diphospho-N-acetylmuramoyl-(N-acetylglucosamine)-L-alanyl-D-glutamyl-meso-2,6-diaminopimeloyl-D-alanyl-D-alanine. Undecaprenyl-diphospho-N-acetylmuramoyl-L-alanyl-D-glutamyl-meso-2,6-diaminopimeloyl-D-alanyl-D-alanine + UDP-N-acetyl-alpha-D-glucosamine <=> Undecaprenyl-diphospho-N-acetylmuramoyl-(N-acetylglucosamine)-L-alanyl-D-glutamyl-meso-2,6-diaminopimeloyl-D-alanyl-D-alanine + UDP (R05032, EC 2.4.1.227). Catalysed by UDP-N-acetylglucosamine--N-acetylmuramyl-(pentapeptide) pyrophosphoryl-undecaprenol N-acetylglucosamine transferase: murG.
UDP-N-acetyl-3-(1-carboxyvinyl)-D-glucosamine => UDP-N-acetylmuramate. UDP-N-acetylmuramate + NADP+ <=> UDP-N-acetyl-3-(1-carboxyvinyl)-D-glucosamine + NADPH + H+ (R03192, EC 1.3.1.98). Catalysed by UDP-N-acetylmuramate dehydrogenase: murB.
D-Alanine <=> D-Alanyl-D-alanine. ATP + 2 D-Alanine <=> ADP + Orthophosphate + D-Alanyl-D-alanine (R01150, EC 6.3.2.4). Catalysed by D-alanine-D-alanine ligase: ddlA (LMOSLCC2378_0869).
di-trans,poly-cis-Undecaprenol => di-trans,poly-cis-Undecaprenyl phosphate. ATP + di-trans,poly-cis-Undecaprenol <=> ADP + di-trans,poly-cis-Undecaprenyl phosphate (R05626, EC 2.7.1.66). Catalysed by undecaprenol kinase: dgkA (LMOSLCC2378_1480).
trans,trans-Farnesyl diphosphate => di-trans,poly-cis-Undecaprenyl diphosphate. trans,trans-Farnesyl diphosphate + 8 Isopentenyl diphosphate <=> di-trans,poly-cis-Undecaprenyl diphosphate + 8 Diphosphate (R06447, EC 2.5.1.31). Catalysed by undecaprenyl diphosphate synthase: uppS (LMOSLCC2378_1328).
di-trans,poly-cis-Undecaprenyl diphosphate => di-trans,poly-cis-Undecaprenyl phosphate. di-trans,poly-cis-Undecaprenyl diphosphate + H2O <=> di-trans,poly-cis-Undecaprenyl phosphate + Orthophosphate (R05627, EC 3.6.1.27). Catalysed by undecaprenyl-diphosphatase: LMOSLCC2378_1641, LMOSLCC2378_2033.

Other genes on the map:
pbpA-2 (LMOSLCC2378_1915): penicillin-binding protein [K05366; EC 2.4.99.28, 3.4.16.4]
LMOSLCC2378_2297: penicillin-binding protein [K12555; EC 2.4.99.28, 3.4.16.4]
pbpB (LMOSLCC2378_2063): penicillin-binding protein 2B [K08724]
pbpA-1 (LMOSLCC2378_1454): penicillin-binding protein 2A [K21465]
dacA (LMOSLCC2378_2770): D-alanyl-D-alanine carboxypeptidase [K07258; EC 3.4.16.4]
LMOSLCC2378_1878: D-alanyl-D-alanine carboxypeptidase [K07260; EC 3.4.17.14]
